1196162.3 (emmamglass/PATHGENN): Reactions with no subsystem
Organism: Listeria monocytogenes serotype 4b str. 10-0809
101 reactions and 147 genes.
Identifiers like lmf:LMOf2365_2576 are KEGG genes, often of other species, which seem to stand in for this genome's matching genes.

reaction | equation | compartment | EC | gene rule | PMID
Monocarboxylic acid amide amidohydrolase | Monocarboxylic acid amide + H2O <-> Carboxylic acid + NH3 | cytosol | 3.5.1.4 | lmf:LMOf2365_2576 or fbt:D770_25305 or lagg:B0E33_10030 or lmf:LMOf2365_0866 | -
6-Phospho-Beta-D-Glucosyl-(1->4)-D-Glucose 6-Phosphoglucohydrolase | cellobiose 6-phoshate + H2O <-> beta-D-Glucose + beta-D-Glucose 6-phosphate | cytosol | 3.2.1.86 | lmf:LMOf2365_0939 or lmog:BN389_05590 or lmf:LMOf2365_2751 or lmf:LMOf2365_2761 or lmf:LMOf2365_0021 or lmf:LMOf2365_0277 or lmo:lmo0536 or sof:NCTC11214_02786 or lmf:LMOf2365_0337 or lmf:LMOf2365_0291 or lmoe:BN418_0341 or lmf:LMOf2365_0603 | -
R08125 | Fructoselysine 6-phosphate + H2O <-> D-Lysine + beta-D-Glucose 6-phosphate | cytosol | 3.5.-.- | alf:CFBP5473_24040 | -
Hydrogen Sulfide Nadp Oxidoreductase | H2S + 3 H2O + NADP <-> NADPH + Sulfite + 5 H+ | cytosol | - | vni:VIBNI_B0047 or rpc:RPC_0660 | -
O3-Acetyl-L-serine acetate-lyase (adding hydrogen sulfide) | H2S2O3 + O-Acetyl-L-serine + trdrd <-> Acetate + L-Cysteine + trdox + H+ + Sulfite | cytosol | 2.5.1.47, 2.5.1.49 | lmf:LMOf2365_0234 or lmf:LMOf2365_0624 or tpi:TREPR_0229 | -
O-Succinylhomoserine (Thiol)-Lyase | L-Cysteine + O-Succinyl-L-homoserine -> Cystathionine + Succinate + H+ | cytosol | 2.5.1.48 | lmf:LMOf2365_1704 | -
Protein biosynthesis | 0.5 L-Alanine + 0.25 L-Arginine + 0.5 L-Asparagine + 0.5 L-Aspartate + 0.05 L-Cysteine + 0.25 L-Glutamine + 0.5 L-Glutamate + 0.5 Glycine + 0.05 L-Histidine + 0.5 L-Isoleucine + 0.5 L-Leucine + 0.5 L-Lysine + 0.25 L-Methionine + 0.5 L-Phenylalanine + 0.25 L-Proline + 0.5 L-Serine + 0.5 L-Threonine + 0.05 L-Tryptophan + 0.25 L-Tyrosine + 0.5 L-Valine + H2O + 20 ATP -> Protein biosynthesis + 20 ADP + 20 Phosphate | cytosol | - | - | -
Biomass Reaction | 0.4 Protein biosynthesis + 0.15 RNA transcription + 0.05 DNA replication + 0.05 Lipid + 0.2 Cell Wall polymer + 0.2 Cofactor Pool + 20 H2O + 20 ATP -> Biomass + 20 ADP + 20 Phosphate | cytosol | - | - | -
thiazole phosphate synthesis | ATP + L-Tyrosine + L-Cysteine + 1-deoxy-D-xylulose5-phosphate -> 4-Hydroxy-benzylalcohol + H2O + CO2 + PPi + AMP + L-Alanine + 2 H+ + 4-Methyl-5--2-phosphoethyl-thiazole | cytosol | - | - | -
N-Acetylmuramoyl-Ala amidohydrolase | N-Acetylmuramoyl-Ala + H2O <-> N-Acetyl-D-muramoate + L-Alanine | cytosol | 3.5.1.28 | bmyo:BG05_4820 or non:NOS3756_29020 or carc:NY10_944 or vac:E4Z98_09110 or scp:HMPREF0833_11374 or lmf:LMOf2365_1540 or micg:GJV80_20440 or meku:HUW50_11945 or ssr:SALIVB_1124 or roc:HF520_02550 or cdj:BFC22_03470 or lin:lin1700 or bmq:BMQ_3195 or lmo:lmo2558 or aun:AWM73_00700 or btf:YBT020_15410 or lmf:LMOf2365_0147 | -
4-hydroxy-benzyl-alcohol dehydrogenase | 4-Hydroxy-benzylalcohol + NAD -> NADH + H+ + p-Hydroxybenzaldehyde | cytosol | - | - | -
Methanol Hydrogen Peroxide Oxidoreductase | H2O2 + Methanol -> Formaldehyde + 2 H2O | cytosol | 1.11.1.21, 1.11.1.6, 1.11.1.7 | lmc:Lm4b_02761 or rsa:RSal33209_0845 | -
(S)-2-Acetolactate pyruvate-lyase (carboxylating) | 2-Hydroxyethyl-ThPP + Pyruvate <-> TPP + (2S)-2-hydroxy-2-methyl-3-oxobutanoate | cytosol | 2.2.1.6 | lmf:LMOf2365_2030 or lmo:lmo1985 or lmf:LMOf2365_2007 | -
(S)-2-Aceto-2-hydroxybutanoate pyruvate-lyase (carboxylating) | 2-Oxobutyrate + 2-Hydroxyethyl-ThPP <-> 2-Aceto-2-hydroxybutanoate + TPP | cytosol | 2.2.1.6 | lmf:LMOf2365_2030 or lmo:lmo1985 or lmf:LMOf2365_2007 | -
2-Acetolactate pyruvate-lyase (carboxylating) | Pyruvate + 2-Hydroxyethyl-ThPP <-> TPP + ALCTT | cytosol | 2.2.1.6 | lmf:LMOf2365_2030 or lmo:lmo1985 or lmf:LMOf2365_2007 | -
Pled | 2 GTP <-> cdiGMP + 2 PPi + 2 H+ | cytosol | 2.7.7.65 | noh:G5V57_28515 or mmaz:MmTuc01_3093 or mbu:Mbur_1899 or gpi:GPICK_00345 or gba:J421_2715 or arp:NIES39_C01090 or pca:Pcar_1042 or rpod:E0E05_07375 or pep:AQ505_20000 or geb:GM18_3068 or phl:KKY_1610 or asoc:CB4_03438 | -
Phosphodiesterase (Misleading) | H2O + cdiGMP <-> 5'-Phosphoguanylyl(3'->5')guanosine + H+ | cytosol | 3.1.4.52 | salh:HMF8227_02526 or zdf:AN401_00140 or setc:CFSAN001921_24510 or ecp:ECP_2965 | -
menaquinol:O2 oxidoreductase (H+-transporting) | 2 Menaquinol + O2 <-> 2 mql7 + 2 H2O | cytosol | 1.10.3.12 | lmt:LMRG_02443 or lmf:LMOf2365_0018 or lmf:LMOf2365_0016 or lmf:LMOf2365_0019 | -
1.3.1.10-RXN | Acyl-[acyl-carrier protein] + NADP <-> trans-2,3-Dehydroacyl-[acyl-carrier protein] + NADPH + H+ | cytosol | 1.3.1.10, 1.3.1.104, 1.3.1.39 | lmoe:BN418_1176 or lmf:LMOf2365_1712 | -
tRNA-guanine:queuine tRNA-ribosyltransferase | Base Q + tRNA guanine <-> tRNA queuine + Guanine | cytosol | 2.4.2.29 | lmo:lmo1530 or psf:PSE_3210 | -
N-acyl-L-homoserine-lactone lactonohydrolase | N-Acyl-L-homoserine lactone + H2O <-> N-Acyl-L-homoserine + H+ | cytosol | 3.1.1.81 | gac:GACE_1504 | -
ATP:N-acetyl-D-glucosamine 1-phosphotransferase | N-Acetyl-beta-D-glucosamine + ATP <-> 2-acetamido-2-deoxy-1-O-phosphonato-alpha-D-glucopyranose + ADP + H+ | cytosol | 2.7.1.162 | mro:MROS_1678 or cgrn:4412665_01849 | -
2-dehydro-L-idonate:NADP+ 5-oxidoreductase | 2-Dehydro-D-galactonate + NADP <-> 2,5-diketo-D-gluconate + NADPH + H+ | cytosol | 1.1.1.274 | nsl:BOX37_03250 or aori:SD37_31385 or sbh:SBI_02740 or lmc:Lm4b_02559 | -
Atp:L-Selenomethione S-Adenosyltransferase | Selenomethionine + H2O + ATP <-> Se-Adenosylselenomethionine + Phosphate + PPi + H+ | cytosol | 2.5.1.6 | lmf:LMOf2365_1688 | -
Nicotinate Nucleotide Pyrophosphate Phosphoribosyltransferase Carboxylating | 3 Quinolinate + H+ + 5 PRPP -> 13 CO + 6 PPi + 3 Nicotinate ribonucleotide | cytosol | - | lmf:LMOf2365_2049 | -
R05659 | 2-Inosose -> D-2,3-Diketo 4-deoxy-epi-inositol + H2O | cytosol | - | aua:M673_18910 or aalg:AREALGSMS7_04003 or eav:EH197_20120 | -
Purine-Nucleoside:Phosphate Ribosyltransferase | Purine + Ribose 1-phosphate -> Nebularine + Phosphate | cytosol | 2.4.2.1 | lmo:lmo1856 or lmf:LMOf2365_1983 | -
Udp-N-Acetyl-D-Galactosamine:D-Glucuronyl-N-Acetyl-1,3-Beta-D-Galactosaminylproteoglycan Beta-1,4-N-Acetylgalactosaminyltransferase | D-Glucuronyl-N-acetyl-1,3-beta-D-galactosaminylproteoglycan + UDP-N-acetyl-D-galactosamine <-> N-Acetyl-beta-D-galactosaminyl-1,4-beta-D-glucuronyl-N-acetyl-1,3- beta-D-galactosaminylproteoglycan + UDP | cytosol | 2.4.1.175 | this:HZT40_01845 | -
Alpha-D-Glucuronate:N-Acetyl-Beta-D-Galactosaminyl-(1->4)-Beta-D-Glucuronosyl-Proteoglycan 3-Beta-Glucuronosyltransferase | N-Acetyl-beta-D-galactosaminyl-(1->4)-beta-D- glucuronosylproteoglycan + UDPglucuronate <-> beta-D-Glucuronosyl-(1->3)-N-acetyl-beta-D-galactosaminyl-(1->4)- beta-D-glucuronosylproteoglycan + UDP | cytosol | 2.4.1.226 | this:HZT40_01845 | -
4-O-beta-D-mannopyranosyl-D-glucopyranose:phosphate alpha-D-mannosyltransferase | D-Mannose1-phosphate + ALPHA-D-GLUCOSE -> (Glc)1 (Man)1 + Phosphate | cytosol | 2.4.1.281 | ahk:NCTC10172_01382 | -
NADH:(quinone-acceptor) oxidoreductase | Vitamin K + NADH + H+ <-> Reduced Vitamin K + NAD | cytosol | 1.6.5.2 | lmf:LMOf2365_1816 or cpip:CJF12_05165 or dgi:Desgi_2643 or lmf:LMOf2365_0474 | -
rxn03282 | 5beta-Cholestane-3alpha,7alpha,26-triol + NAD <-> 3alpha,7alpha-Dihydroxy-5beta-cholestan-26-al + NADH + H+ | cytosol | 1.1.1.1 | btw:BF38_4662 or reh:H16_B1699 | -
CTP:tRNA cytidylyltransferase | tRNA with a 3' cytidine + CTP <-> tRNA with a 3' CC + PPi + H+ | cytosol | 2.7.7.72 | cni:Calni_0967 or lmf:LMOf2365_1934 or lhg:JMUB5056_1365 or hmo:HM1_1881 | -
ATP:tRNA adenylyltransferase | tRNA with a 3' CC + ATP <-> tRNA with a 3' CCA end + PPi + H+ | cytosol | 2.7.7.72 | cni:Calni_0967 or lmf:LMOf2365_1934 or lhg:JMUB5056_1365 or hmo:HM1_1881 | -
Udp-Glucose:1,2-Diacyl-3-O-(Alpha-D-Glucopyranosyl)-Sn-Glycerol (1->2) Glucosyltransferase | 1,2-Diacyl-3-O-(alpha-D-glucopyranosyl)-sn-glycerol + UDP-glucose <-> Glcalpha1->2Glcalpha1->3acyl2Gro + UDP | cytosol | 2.4.1.208 | str:Sterm_3633 | -
R05617_c | 14 Farnesylfarnesylgeraniol + 37 1-4-Dihydroxy-2-naphthoate <-> 47 2dmmq7 + 27 CO2 + 14 PPi + 135 H+ | cytosol | - | lmo:lmo1677 or cml:BN424_3470 | -
L-Serine hydro-lyase (adding homocysteine) | L-Serine + Selenohomocysteine <-> H2O + Selenocystathionine | cytosol | 4.2.1.22 | pbf:CFX0092_A0187 | -
acetyl-CoA:phosphinothricin N-acetyltransferase | L-2-Amino-4-(hydroxymethylphosphinyl)butanoate + Acetyl-CoA <-> N-Acetylphinothricin + CoA + H+ | cytosol | 2.3.1.183 | saly:E8E00_06170 | -
dTDPglucose 4-epimerase | dTDPglucose <-> dTDP-galactose | cytosol | 5.1.3.2 | tah:SU86_006860 or nin:NADRNF5_2114 or lmf:LMOf2365_2450 | -
3'(2'),5'-BISPHOSPHATE-NUCLEOTIDASE-RXN | Adenosine 3-5-bisphosphate + H2O -> Phosphate + AMP | cytosol | 3.1.3.7 | mrb:Mrub_0480 or lmf:LMOf2365_1597 or dal:Dalk_2742 | -
GDP-mannose:D-Glc-beta-(1->4)-Glc-alpha-1-diphospho-ditrans,octacis-undecaprenol 3-alpha-mannosyltransferase | D-Glc-beta-(1->4)-Glc-alpha-1-diphospho-ditrans,octacis-undecaprenol + GDP-mannose <-> D-Man-alpha-(1->3)-D-Glc-beta-(1->4)-D-Glc-alpha-1-diphospho-ditrans,octacis-undecaprenol + GDP | cytosol | 2.4.1.252 | fes:HER31_17020 | -
Cyanoglycoside glucohydrolase | Cyanoglycoside + H2O <-> Cyanohydrin + D-Glucose | cytosol | 3.2.1.21 | lmf:LMOf2365_2772 or now:GBF35_11770 or lmf:LMOf2365_0388 or noa:BKM31_32915 or lmf:LMOf2365_1753 | -
ATP:adenylylsulfate 3'-phosphotransferase | Adenylylselenate + ATP <-> 3'-Phosphoadenylylselenate + ADP + H+ | cytosol | 2.7.1.25 | bsk:BCA52141_I1379 or bsym:CIT39_26695 or nio:NITINOP_1277 or pmob:HG718_01310 or dvn:HQ394_03370 or fer:FNB15_04195 | -
precorrin-6Y C5,15-methyltransferase (decarboxylating) | 2 S-Adenosyl-L-methionine + Cobalt-precorrin 6B <-> Cobalt-precorrin 8 + CO2 + 2 S-Adenosyl-homocysteine + H+ | cytosol | 2.1.1.132 | lmf:LMOf2365_1204 or lmf:LMOf2365_1205 | -
Fructokinase | ATP + D-Fructose <-> ADP + H+ + D-fructose-6-phosphate | cytosol | 2.7.1.1, 2.7.1.4 | lmf:LMOf2365_0829 | -
Aconitate Hydratase, Glyoxysome | Citrate <-> Isocitrate | cytosol | 4.2.1.3 | lmf:LMOf2365_1662 | -
Cytochrome C Oxidase | O2 + 4 H+ + 4 Cytochrome c2+ <-> 2 H2O + 4 Cytochrome c3+ | cytosol | 1.7.2.1, 1.9.3.1 | dex:HWD60_17585 or hhy:Halhy_4875 | -
ferreirin:NADP+ oxidoreductase | Dehydroferreirin + NADPH + 2 H+ <-> Ferreirin + NADP | cytosol | 1.3.1.45 | vni:VIBNI_A1944 | -
2-Methyl-3-oxopropanoate:NAD+ oxidoreductase (CoA-propanoylating) | 3-Oxo-2-methylpropanoate + NAD + CoA <-> NADH + CO2 + Propionyl-CoA | cytosol | 1.2.1.27 | lmf:LMOf2365_0395 | -
Glucose 6-Phosphate Dehydrogenase (G6P-A) | NADP + 6-O-phosphonato-alpha-D-glucopyranose <-> NADPH + H+ + 6-phospho-D-glucono-1-5-lactone | cytosol | 1.1.1.49 | lmf:LMOf2365_2002 | -
Glycodeoxycholate amidohydrolase | Glycodeoxycholate + H2O <-> Deoxycholate + Glycine | cytosol | 3.5.1.24 | lmog:BN389_20960 | -
Taurodeoxycholate amidohydrolase | Taurodeoxycholate + H2O <-> Taurine + Deoxycholate | cytosol | 3.5.1.24 | lmog:BN389_20960 | -
glutathione-disulfide reductase | NADH + H+ + Oxidized glutathione <-> NAD + 2 GSH | cytosol | 1.8.1.7 | lmf:LMOf2365_0928 or lmf:LMOf2365_1452 | -
[enzyme]-S-sulfanylcysteine:tRNA-uridine sulfurtransferase(ATP-hydrolysing) | tRNA uridine + C15812 + ATP <-> tRNA containing s2U + C15811 + PPi + AMP | cytosol | 2.8.1.4 | lmf:LMOf2365_1531 | -
4-amino-4-deoxy-alpha-L-arabinopyranosyl ditrans,octacis-undecaprenyl phosphate:KDO2-lipid A 4-amino-4-deoxy-alpha-L-arabinopyranosyltransferase | kdo2-lipid a + Undecaprenyl phosphate alpha-L-Ara4N <-> alpha-Kdo-(2->4)-alpha-Kdo-(2->6)-[4-P-L-Ara4N]-lipid A + (2Z,6Z,10Z,14Z,18Z,22Z,26Z,30Z,34E,38E)-3,7,11,15,19,23,27,31,35,39,43-undecamethyltetratetraconta-2,6,10,14,18,22,26,30,34,38,42-undecaen-1-yl phosphate | cytosol | 2.4.2.43 | hhc:M911_14950 | -
Undecaprenyl Phosphate-Alpha-L-Ara4N Transferase | Lipid IV(A) + Undecaprenyl phosphate alpha-L-Ara4N <-> Lipid IIA + (2Z,6Z,10Z,14Z,18Z,22Z,26Z,30Z,34E,38E)-3,7,11,15,19,23,27,31,35,39,43-undecamethyltetratetraconta-2,6,10,14,18,22,26,30,34,38,42-undecaen-1-yl phosphate | cytosol | 2.4.2.43 | hhc:M911_14950 | -
Undecaprenyl Phosphate-Alpha-L-Ara4N Transferase | kdo2-lipid iva + Undecaprenyl phosphate alpha-L-Ara4N <-> 4'-alpha-L-Ara4N-alpha-KDO-(2->4)-alpha-KDO-(2->6)-lipid IVA + (2Z,6Z,10Z,14Z,18Z,22Z,26Z,30Z,34E,38E)-3,7,11,15,19,23,27,31,35,39,43-undecamethyltetratetraconta-2,6,10,14,18,22,26,30,34,38,42-undecaen-1-yl phosphate | cytosol | 2.4.2.43 | hhc:M911_14950 | -
Acylphosphatase | H2O + 1,3-Bisphospho-D-glycerate -> Phosphate + H+ + 3-Phosphoglycerate | cytosol | 3.6.1.7 | lmo:lmo1381 | -
4-(phosphonooxy)threonine:NAD oxidoreductase | NAD + 4-(Phosphonooxy)-threonine -> NADH + CO2 + 3-Amino-2-oxopropyl phosphate | cytosol | 1.1.1.262 | rhj:HZY79_12550 | -
Histidinol dehydrogenase | H2O + 2 NAD + L-Histidinol <-> 2 NADH + 3 H+ + L-Histidine | cytosol | 1.1.1.23 | lmf:LMOf2365_0596 | -
Dihydrolipoyllysine-Residue (2-Methylpropanoyl)Transferase, Isovaleryl-Coa Forming | S-(3-Methylbutanoyl)-dihydrolipoamide + CoA <-> Isovaleryl-CoA + Dihydrolipoamide | cytosol | 2.3.1.168 | lmf:LMOf2365_1391 | -
Dihydrolipoamide Dehydrogenase | Dihydrolipoamide + NAD <-> Lipoamide + NADH + H+ | cytosol | 1.8.1.4 | lmf:LMOf2365_1388 or lmoe:BN418_1273 | -
PYRUVATEDECARB-RXN | Pyruvate + H+ + Lipoamide -> S-Acetyldihydrolipoamide + CO2 | cytosol | 1.2.4.1 | lmf:LMOf2365_1073 or lmoq:LM6179_1372 | -
3-Methyl-2-Oxobutanoate:Lipoamide Oxidoreductase(Decarboxylating And Acceptor-2-Methylpropanoylating) | H+ + 3-Methyl-2-oxobutanoate + Lipoamide -> S-(2-Methylpropionyl)-dihydrolipoamide + CO2 | cytosol | 1.2.4.4 | lmf:LMOf2365_1390 or lmf:LMOf2365_1389 or sta:STHERM_c19760 | -
2-oxoisovalerate dehydrogenase, putative / 3-methyl-2-oxobutanoate dehydrogenase, putative / branched-chain alpha-keto acid dehydrogenase E1 alpha subunit, putative | 2-Oxo-3-methylvalerate + H+ + Lipoamide <-> S-(2-Methylbutanoyl)-dihydrolipoamide + CO2 | cytosol | 1.2.4.4 | lmf:LMOf2365_1390 or lmf:LMOf2365_1389 or sta:STHERM_c19760 | -
Dihydrolipoyllysine-Residue (2-Methylpropanoyl)Transferase, 2-Methylbutanoyl-Coa Forming | CoA + S-(2-Methylbutanoyl)-dihydrolipoamide <-> 2-Methylbutyryl-CoA + Dihydrolipoamide | cytosol | 2.3.1.168 | lmf:LMOf2365_1391 | -
Zeta Carotene Hydrogen Donor Oxygen Oxidoreductase | Neurosporene + H2 -> zeta-Carotene | cytosol | - | lmp:MUO_05275 | -
Fatty Acid Biosynthesis (N-C18:0) | 16 NADPH + 15 H+ + Acetoacetyl-ACP + 7 Malonyl-acyl-carrierprotein- -> Octadecanoyl-ACP + 8 H2O + 16 NADP + 7 CO2 + 7 ACP | cytosol | - | - | -
glycerol-3-phosphate acyltransferase (C18:0) | H+ + Glycerol-3-phosphate + Octadecanoyl-ACP -> 1-octadecanoyl-sn-glycerol 3-phosphate + ACP | cytosol | 2.3.1.15 | - | -
1-octadecanoyl-sn-glycerol 3-phosphate O-acyltransferase (n-C18:0) | 1-octadecanoyl-sn-glycerol 3-phosphate + 2 H+ + Octadecanoyl-ACP -> 1,2-dioctadecanoyl-sn-glycerol 3-phosphate + ACP | cytosol | 2.3.1.51 | - | -
CDP-diacylglycerol synthetase (n-C18:0) | 1,2-dioctadecanoyl-sn-glycerol 3-phosphate + CTP -> PPi + H+ + CDP-1,2-dioctadecanoylglycerol | cytosol | 2.7.7.41 | - | -
Phosphatidylglycerol synthase (n-C18:0) | CDP-1,2-dioctadecanoylglycerol + Glycerol-3-phosphate -> CMP + Phosphatidylglycerophosphate dioctadecanoyl | cytosol | 2.7.8.5 | - | -
phosphatidylglycerol phosphate phosphatase (n-C18:0) | Phosphatidylglycerophosphate dioctadecanoyl + H2O -> Phosphatidylglycerol dioctadecanoyl + Phosphate + H+ | cytosol | 3.1.3.27 | - | -
Lipid composition | 0.005 Phosphatidylglycerophosphate ditetradecanoyl + 0.005 Phosphatidylglycerophosphate dihexadecanoyl + 0.005 Phosphatidylglycerol dioctadecanoyl + 0.005 Diglucosyl-1,2 dipalmitoylglycerol + 0.005 Diglucosyl-1,2 dimyristoylglycerol + 0.005 Monoglucosyl-1,2 dipalmitoylglycerol + 0.005 Monoglucosyl-1,2 dimyristoylglycerol -> Lipid | cytosol | - | - | -
glycerol-3-phosphate acyltransferase (C14:0) | Glycerol-3-phosphate + Myristoyl-ACP -> ACP + 1-tetradecanoyl-sn-glycerol 3-phosphate | cytosol | 2.3.1.15 | - | -
1-tetradecanoyl-sn-glycerol 3-phosphate O-acyltransferase (n-C14:0) | 1-tetradecanoyl-sn-glycerol 3-phosphate + H+ + Myristoyl-ACP -> 1,2-ditetradecanoyl-sn-glycerol 3-phosphate + ACP | cytosol | 2.3.1.51 | - | -
CDP-diacylglycerol synthetase (n-C14:0) | CTP + 1,2-ditetradecanoyl-sn-glycerol 3-phosphate -> PPi + H+ + CDP-1,2-ditetradecanoylglycerol | cytosol | 2.7.7.41 | - | -
Phosphatidylglycerol synthase (n-C14:0) | CDP-1,2-ditetradecanoylglycerol + Glycerol-3-phosphate -> Phosphatidylglycerophosphate ditetradecanoyl + CMP | cytosol | 2.7.8.5 | - | -
Phosphatidate phosphatase (n-C14:0) | H2O + 1,2-ditetradecanoyl-sn-glycerol 3-phosphate -> Phosphate + H+ + 1,2-Diacyl-sn-glycerol ditetradecanoyl | cytosol | 3.1.3.4 | - | -
myristoyl-UDP-glucosyltransferase (monoglucosyl) | 1,2-Diacyl-sn-glycerol ditetradecanoyl + UDP-glucose -> UDP + Monoglucosyl-1,2 dimyristoylglycerol | cytosol | - | - | -
myristoyl-UDP-glucosyltransferase (diglucosyl) | Monoglucosyl-1,2 dimyristoylglycerol + UDP-glucose -> Diglucosyl-1,2 dimyristoylglycerol + UDP | cytosol | - | - | -
mevalonate kinase (gtp) | GTP + Mevalonic acid -> GDP + H+ + 5-phosphomevalonate | cytosol | - | - | -
4-amino-2-methyl-5-phosphomethylpyrimidine synthetase | H2O + AIR -> 2 Formate + 4 H+ + 4-Amino-5-phosphomethyl-2-methylpyrimidine | cytosol | - | - | -
Peptidoglycan synthesis | Undecaprenyl-diphospho-N-acetylmuramoyl-(N-acetylglucosamine)-L-alanyl-gamma-D-glutamyl-L-lysyl-D-alanyl-D-alanine + Undecaprenyl-diphospho-N-acetylmuramoyl--N-acetylglucosamine-L-ala-D-glu-meso-2-6-diaminopimeloyl-D-ala-D-ala + 4 ATP + H2O -> generic peptidoglycan (mass) + Bactoprenyl diphosphate + 0.5 D-Alanine + 4 ADP + 4 Phosphate | cytosol | - | - | -
Gram positive cell wall biosynthesis | 0.05 Teichoic acid + 1.5 generic peptidoglycan (mass) -> Cell Wall polymer | cytosol | - | - | -
DNA replication | dATP + 0.5 dCTP + TTP + 0.5 dGTP + 4 ATP + H2O -> DNA replication + 4 ADP + 4 Phosphate + PPi | cytosol | - | - | -
Teichoic acid biosynthesis | N-Acetyl-beta-D-mannosaminyl-1,4-N-acetyl-D- glucosaminyldiphosphoundecaprenol + CDPglycerol -> Teichoic acid + CMP | cytosol | - | - | -
Cofactor Pool | 0.005 Na+ + 0.005 K+ + 0.005 BIOT + 0.005 PAN + 0.005 Pyridoxol + 0.005 Folate + 0.005 Nicotinamide + 0.005 ABEE + 0.005 Riboflavin + 0.005 Thiamin + 0.005 Co2+ + 0.005 Mn2+ + 0.005 Mg + 0.005 Ca2+ + 0.005 Fe2+ + 0.005 Cl- + 0.005 Acetyl-CoA + 0.0005 CoA + 0.0005 FAD + 0.005 NAD + 0.005 NADH + 0.005 NADP + 0.005 NADPH + 0.005 ATP + 0.005 ADP + 0.5 Phosphate + 0.005 PPi + 0.005 GTP + 0.005 GDP -> Cofactor Pool | cytosol | - | - | -
Hydrogen selenide:NADP+ oxidoreductase | 3 H2O + 3 NADPH + Selenide -> 3 NADP + 10 H+ + Selenite | cytosol | 1.8.1.2 | - | -
RNA transcription | 0.5 CTP + 0.5 UTP + 2 ATP + 0.5 GTP + H2O -> RNA transcription + 2 ADP + 2 Phosphate + PPi | cytosol | - | - | -
Glycerol-3-Phosphate: Acyl-Coa Acyltransferase (16:0) | H+ + Glycerol-3-phosphate + Palmitoyl-CoA -> CoA + 1-hexadecanoyl-sn-glycerol 3-phosphate | cytosol | 2.3.1.15 | - | -
palmitoyl-1-acylglycerol-3-phosphate O-acyltransferase | 1-hexadecanoyl-sn-glycerol 3-phosphate + Palmitoyl-CoA -> CoA + 1,2-dihexadecanoyl-sn-glycerol 3-phosphate | cytosol | 2.3.1.51 | - | -
CDP-diacylglycerol synthetase (n-C16:0) | 1,2-dihexadecanoyl-sn-glycerol 3-phosphate + CTP -> PPi + H+ + CDP-1,2-dihexadecanoylglycerol | cytosol | 2.7.7.41 | - | -
Phosphatidylglycerol synthase (n-C16:0) | CDP-1,2-dihexadecanoylglycerol + Glycerol-3-phosphate -> Phosphatidylglycerophosphate dihexadecanoyl + CMP | cytosol | 2.7.8.5 | - | -
Phosphatidate phosphatase (n-C16:0) | H2O + 1,2-dihexadecanoyl-sn-glycerol 3-phosphate -> Phosphate + H+ + 1,2-Diacyl-sn-glycerol dihexadecanoyl | cytosol | 3.1.3.4 | - | -
palmitoyl-UDP-glucosyltransferase (monoglucosyl) | 1,2-Diacyl-sn-glycerol dihexadecanoyl + UDP-glucose -> Monoglucosyl-1,2 dipalmitoylglycerol + UDP | cytosol | - | - | -
palmitoyl-UDP-glucosyltransferase (diglucosyl) | UDP-glucose + Monoglucosyl-1,2 dipalmitoylglycerol -> Diglucosyl-1,2 dipalmitoylglycerol + UDP | cytosol | - | - | -
CYSTATHIONASE-RXN | H2O + (2R)-2-azaniumyl-4-{[(2R)-2-azaniumyl-2-carboxylatoethyl]sulfanyl}butanoate -> L-Cysteine + L-Homoserine | cytosol | - | - | -
Acetyl-Coa Carboxylase (Biotin-Dependent) | Carboxybiotin-carboxyl-carrier protein + Acetyl-CoA <-> Holo-[carboxylase] + Malonyl-CoA | cytosol | 6.4.1.2 | lmf:LMOf2365_1594 or lmf:LMOf2365_1595 | -
B-Ketoacyl Synthetase (Palmitate, N-C16:0) | 14 NADPH + Acetyl-CoA + 20 H+ + 7 Malonyl-CoA -> 6 H2O + 14 NADP + 8 CoA + 7 CO2 + Palmitate | cytosol | - | - | -
biotin carboxylase | ATP + H2CO3 + Holo-[carboxylase] <-> ADP + Phosphate + H+ + Carboxybiotin-carboxyl-carrier protein | cytosol | 6.3.4.14 | lmf:LMOf2365_1374 | -

Genes: lmf:LMOf2365_2576, fbt:D770_25305, lagg:B0E33_10030, lmf:LMOf2365_0866, lmf:LMOf2365_0939, lmog:BN389_05590, lmf:LMOf2365_2751, lmf:LMOf2365_2761, lmf:LMOf2365_0021, lmf:LMOf2365_0277, lmo:lmo0536, sof:NCTC11214_02786, lmf:LMOf2365_0337, lmf:LMOf2365_0291, lmoe:BN418_0341, lmf:LMOf2365_0603, lmf:LMOf2365_1388, lmoe:BN418_1273, vni:VIBNI_B0047, rpc:RPC_0660, lmc:Lm4b_02761, rsa:RSal33209_0845, lmf:LMOf2365_2030, lmo:lmo1985, lmf:LMOf2365_2007, noh:G5V57_28515, mmaz:MmTuc01_3093, mbu:Mbur_1899, gpi:GPICK_00345, gba:J421_2715, arp:NIES39_C01090, pca:Pcar_1042, rpod:E0E05_07375, pep:AQ505_20000, geb:GM18_3068, phl:KKY_1610, asoc:CB4_03438, lmt:LMRG_02443, lmf:LMOf2365_0018, lmf:LMOf2365_0016, lmf:LMOf2365_0019, lmf:LMOf2365_0234, lmf:LMOf2365_0624, tpi:TREPR_0229, alf:CFBP5473_24040, lmoe:BN418_1176, lmf:LMOf2365_1712, lmo:lmo1530, psf:PSE_3210, gac:GACE_1504, mro:MROS_1678, cgrn:4412665_01849, bmyo:BG05_4820, non:NOS3756_29020, carc:NY10_944, vac:E4Z98_09110, scp:HMPREF0833_11374, lmf:LMOf2365_1540, micg:GJV80_20440, meku:HUW50_11945, ssr:SALIVB_1124, roc:HF520_02550, cdj:BFC22_03470, lin:lin1700, bmq:BMQ_3195, lmo:lmo2558, aun:AWM73_00700, btf:YBT020_15410, lmf:LMOf2365_0147, nsl:BOX37_03250, aori:SD37_31385, sbh:SBI_02740, lmc:Lm4b_02559, salh:HMF8227_02526, zdf:AN401_00140, setc:CFSAN001921_24510, ecp:ECP_2965, lmf:LMOf2365_1688, lmf:LMOf2365_2049, aua:M673_18910, aalg:AREALGSMS7_04003, eav:EH197_20120, lmo:lmo1856, lmf:LMOf2365_1983, this:HZT40_01845, ahk:NCTC10172_01382, lmf:LMOf2365_1816, cpip:CJF12_05165, dgi:Desgi_2643, lmf:LMOf2365_0474, btw:BF38_4662, reh:H16_B1699, cni:Calni_0967, lmf:LMOf2365_1934, lhg:JMUB5056_1365, hmo:HM1_1881, str:Sterm_3633, lmo:lmo1677, cml:BN424_3470, pbf:CFX0092_A0187, saly:E8E00_06170, tah:SU86_006860, nin:NADRNF5_2114, lmf:LMOf2365_2450, lmf:LMOf2365_1073, lmoq:LM6179_1372, lmf:LMOf2365_1390, lmf:LMOf2365_1389, sta:STHERM_c19760, mrb:Mrub_0480, lmf:LMOf2365_1597, dal:Dalk_2742, fes:HER31_17020, lmf:LMOf2365_2772, now:GBF35_11770, lmf:LMOf2365_0388, noa:BKM31_32915, lmf:LMOf2365_1753, lmf:LMOf2365_1704, lmf:LMOf2365_1594, lmf:LMOf2365_1595, bsk:BCA52141_I1379, bsym:CIT39_26695, nio:NITINOP_1277, pmob:HG718_01310, dvn:HQ394_03370, fer:FNB15_04195, lmf:LMOf2365_1204, lmf:LMOf2365_1205, lmf:LMOf2365_0829, lmf:LMOf2365_1662, dex:HWD60_17585, hhy:Halhy_4875, vni:VIBNI_A1944, lmf:LMOf2365_0395, lmf:LMOf2365_2002, lmf:LMOf2365_1374, lmog:BN389_20960, lmf:LMOf2365_0928, lmf:LMOf2365_1452, lmf:LMOf2365_1531, hhc:M911_14950, lmo:lmo1381, rhj:HZY79_12550, lmf:LMOf2365_0596, lmf:LMOf2365_1391, lmp:MUO_05275